AGORA2 Escherichia coli DEC6D: Flavonoid, isoflavonoid, and polyphenol metabolism
Organism: Escherichia coli DEC6D
23 reactions and 20 genes.

1. S-Adenosyl-L-methionine:zymosterol C-methyltransferase (AMZMT)
   S-Adenosyl-L-methionine + zymosterol <=> S-Adenosyl-L-homocysteine + Fecosterol + H+  (cytosol)
   Genes: WP_000816232.1 or BC03_RS07510

2. S-Adenosyl-L-methionine: Cycloartenol Methyltransferase (CARTNLMT)
   S-Adenosyl-L-methionine + Cycloartenol <=> 24-Methylenecycloartanol + S-Adenosyl-L-homocysteine + H+  (cytosol)
   Genes: WP_000816232.1 or BC03_RS07510

3. S-Adenosyl-L-methionine:cytochrome-c-L-lysine N6-methyltransferase (CCLYSMT)
   Protein N6,N6-dimethyl-L-lysine + S-Adenosyl-L-methionine <=> Protein N6,N6,N6-trimethyl-L-lysine + S-Adenosyl-L-homocysteine  (cytosol)
   Genes: BC03_RS10315

4. S-Adenosyl-L-methionine:calmodulin-L-lysine N6-methyltransferase (CLYSMT)
   S-Adenosyl-L-methionine + Calmodulin L-lysine <=> S-Adenosyl-L-homocysteine + Calmodulin N6-methyl-L-lysine + H+  (cytosol)
   Genes: BC03_RS10315

5. S-adenosyl-L-methionine:16-methoxy-2,3-dihydro-3-hydroxytabersonine N-methyltransferase (MDHHTMT)
   16-Methoxy-2,3-dihydro-3-hydroxytabersonine + S-Adenosyl-L-methionine <=> S-Adenosyl-L-homocysteine + Deacetoxyvindoline + H+  (cytosol)
   Genes: WP_000805497.1 or BC03_RS20860

6. S-Adenosyl-L-methionine:5,7,4-trihydroxyflavone 4-O-methyltransferase (SMTHFMT)
   S-Adenosyl-L-methionine + Apigenin <=> Acacetin + S-Adenosyl-L-homocysteine + H+  (cytosol)
   Genes: WP_000098896.1 or BC03_RS13445

7. hydroxycinnamoyl-CoA:anthocyanidin 3,5-diglucoside 5-O-glucoside-6-O-hydroxycinnamoyltransferase (HCCOAHCLT)
   Caffeoyl-CoA + Pelargonidin 3,5-di-beta-D-glucoside <=> CoA + H+ + Pelargonidin 3-glucoside 5-caffeoylglucoside  (cytosol)
   Genes: BC03_RS03130

8. hydroxycinnamoyl-CoA:anthocyanidin 3,5-diglucoside 5-O-glucoside-6-O-hydroxycinnamoyltransferase (HCCOAHCMLT)
   Caffeoyl-CoA + Delphinidin 3,5-diglucoside <=> CoA + Delphinidin 3-glucoside 5-caffoyl-glucoside + H+  (cytosol)
   Genes: BC03_RS03130

9. hydroxycinnamoyl-CoA:anthocyanidin 3,5-diglucoside 5-O-glucoside-6-O-hydroxycinnamoyltransferase (HCCOAHCT)
   4-coumaroyl-CoA(4-) + Pelargonidin 3,5-di-beta-D-glucoside <=> Pelargonidin 3-O-beta-D-glucoside 5-O-(6-coumaroyl-beta-D-glucoside) + CoA  (cytosol)
   Genes: BC03_RS03130

10. hydroxycinnamoyl-CoA:anthocyanidin 3,5-diglucoside 5-O-glucoside-6-O-hydroxycinnamoyltransferase (HCLCOAHCT)
   4-coumaroyl-CoA(4-) + Delphinidin 3,5-diglucoside <=> Delphinidin 3-O-beta-D-glucoside 5-O-(6-coumaroyl-beta-D-glucoside) + CoA  (cytosol)
   Genes: BC03_RS03130

11. hydroxycinnamoyl-CoA:anthocyanidin 3,5-diglucoside 5-O-glucoside-6-O-hydroxycinnamoyltransferase (HCMLCOAHCLT)
   Caffeoyl-CoA + Cyanin <=> Cyanidin 3-glucoside 5-caffeoylglucoside + CoA + H+  (cytosol)
   Genes: BC03_RS03130

12. hydroxycinnamoyl-CoA:anthocyanidin 3,5-diglucoside 5-O-glucoside-6-O-hydroxycinnamoyltransferase (HCMLCOAHCT)
   4-coumaroyl-CoA(4-) + Cyanin <=> Cyanidin 3-O-beta-D-glucoside 5-O-(6-coumaroyl-beta-D-glucoside) + CoA  (cytosol)
   Genes: BC03_RS03130

13. Kievitone-hydrate hydro-lyase (KVTNHHL)
   Kievitone hydrate <=> H2O + Kievitone  (cytosol)
   Genes: BC03_RS15230

14. 4-Methylumbelliferyl-acetate acylhydrolase (MBFRLAAH)
   4-Methylumbelliferyl acetate + H2O <=> Acetate + H+ + Hymecromone  (cytosol)
   Genes: BC03_RS18995 or WP_000801813.1

15. Malonyl-CoA:anthranilate N-malonyltransferase (MCOAMT)
   anthranilate + Malonyl-CoA <=> CoA + N-Malonylanthranilate  (cytosol)
   Genes: WP_001186650.1 or BC03_RS20710

16. (R)-mandelate:NAD+ 2-oxidoreductase (MNDLTOR)
   NAD+ + (R)-Mandelate <=> Benzoylformate + H+ + NADH  (cytosol)
   Genes: WP_000799956.1 or BC03_RS04545

17. quercetin:oxygen 2,3-oxidoreductase (decyclizing) (QRCTNOR)
   O2 + Quercetin <=> 2-Protocatechoylphloroglucinolcarboxylate + carbon monoxide  (cytosol)
   Genes: WP_000639811.1

18. (R)-(+)-Citronellal:NAD+ Oxidoreductase (RCTRNLOR)
   H2O + NAD+ + (R)-(+)-Citronellal <=> Citronellate + 2 H+ + NADH  (cytosol)
   Genes: WP_000799956.1 or BC03_RS04545

19. (S)-(-)-Citronellal:NAD+ Oxidoreductase (SCTRNLOR)
   H2O + NAD+ + (S)-3,7-Dimethyloct-6-enal <=> Citronellate + 2 H+ + NADH  (cytosol)
   Genes: WP_000799956.1 or BC03_RS04545

20. thiomorpholine-3-carboxylate:NADP+ 5,6-oxidoreductase (TMCOR)
   NADP+ + Thiomorpholine 3-carboxylate <=> 3,4-Dehydrothiomorpholine-3-carboxylate + H+ + NADPH  (cytosol)
   Genes: WP_001028084.1 or BC03_RS16930

21. thiomorpholine-3-carboxylate:NAD+ 5,6-oxidoreductase (TMRPNCOR)
   NAD+ + Thiomorpholine 3-carboxylate <=> 3,4-Dehydrothiomorpholine-3-carboxylate + H+ + NADH  (cytosol)
   Genes: BC03_RS16930 or WP_001028084.1

22. violaxanthin-neoxanthin isomerase (epoxide-opening) (VXNTHNNI)
   Violaxanthin <=> Neoxanthin  (cytosol)
   Genes: BC03_RS21505 or BC03_RS17860

23. violaxanthin-neoxanthin isomerase (epoxide-opening) (VXTHNNXI)
   9-cis-Neoxanthin <=> 9-cis-Violaxanthin  (cytosol)
   Genes: BC03_RS21505 or BC03_RS17860